A KEGG organism pathway
Organism: Drosophila sechellia (Eukaryotes > Animals > Insects > Diptera) (part 8 of 9)
The steps and any description are KEGG's general ones. This genome's genes are matched to them by orthology.

Further reactions
- Lactose <=> alpha-D-Glucose + D-Galactose. Lactose + H2O <=> alpha-D-Glucose + D-Galactose (R01678, EC 3.2.1.23). Catalysed by beta-galactosidase: Ect3, Gal.
- 1-Alkyl-2-acylglycerol <=> 1-Alkyl-2-acylglycerophosphoethanolamine. CDP-ethanolamine + 1-Alkyl-2-acylglycerol <=> CMP + 1-Alkyl-2-acylglycerophosphoethanolamine (R06364, EC 2.7.8.1). Catalysed by ethanolaminephosphotransferase: 6611573, 6614705.
- sn-Glycerol 3-phosphate <=> Glycerone phosphate. sn-Glycerol 3-phosphate + NAD+ <=> Glycerone phosphate + NADH + H+ (R00842, EC 1.1.1.8). Catalysed by glycerol-3-phosphate dehydrogenase (NAD+): Gpdh1 (6613543), Gpdh2 (6615662).
- sn-Glycerol 3-phosphate <=> Glycerol. ATP + Glycerol <=> ADP + sn-Glycerol 3-phosphate (R00847, EC 2.7.1.30). Catalysed by glycerol kinase: 6608742, Gk1 (6610142), Gk2 (6610391).
- sn-Glycerol 3-phosphate <=> Glycerone phosphate. sn-Glycerol 3-phosphate + FAD <=> Glycerone phosphate + FADH2 (R00848, EC 1.1.5.3). Catalysed by glycerol-3-phosphate dehydrogenase: Gpo2 (6608016), Gpo1 (6609336), Gpo3 (6617901).
- Acylglycerone phosphate <=> O-Alkylglycerone phosphate. Acylglycerone phosphate + Long-chain alcohol <=> O-Alkylglycerone phosphate + Long-chain acid anion (R04311, EC 2.5.1.26). Catalysed by alkyldihydroxyacetonephosphate synthase: Agps (6609232).
- 2-Acetyl-1-alkyl-sn-glycero-3-phosphocholine <=> 1-Organyl-2-lyso-sn-glycero-3-phosphocholine. Acetyl-CoA + 1-Organyl-2-lyso-sn-glycero-3-phosphocholine <=> CoA + 2-Acetyl-1-alkyl-sn-glycero-3-phosphocholine (R03437, EC 2.3.1.67). Catalysed by lysophosphatidylcholine acyltransferase / lyso-PAF acetyltransferase: LPCAT (6617467).
- 1-Organyl-2-lyso-sn-glycero-3-phosphocholine <=> 1-Radyl-2-acyl-sn-glycero-3-phosphocholine. Acyl-CoA + 1-Organyl-2-lyso-sn-glycero-3-phosphocholine <=> CoA + 1-Radyl-2-acyl-sn-glycero-3-phosphocholine (R03438, EC 2.3.1.23). Catalysed by lysophosphatidylcholine acyltransferase / lyso-PAF acetyltransferase: LPCAT.
- 1-Organyl-2-lyso-sn-glycero-3-phosphocholine <=> 1-Radyl-2-acyl-sn-glycero-3-phosphocholine. 1-Radyl-2-acyl-sn-glycero-3-phosphocholine + H2O <=> 1-Organyl-2-lyso-sn-glycero-3-phosphocholine + Carboxylate (R07387, EC 3.1.1.4). Catalysed by secretory phospholipase A2: GXIVsPLA2, sPLA2, 6607994, 6612478, 6612678, GIIIspla2; calcium-independent phospholipase A2: iPLA2-VIA.
- 2-Acetyl-1-alkyl-sn-glycero-3-phosphocholine <=> 1-Organyl-2-lyso-sn-glycero-3-phosphocholine. 2-Acetyl-1-alkyl-sn-glycero-3-phosphocholine + H2O <=> 1-Organyl-2-lyso-sn-glycero-3-phosphocholine + Acetate (R04452, EC 3.1.1.47). Catalysed by platelet-activating factor acetylhydrolase IB subunit alpha: Lis-1 (6609389); platelet-activating factor acetylhydrolase IB subunit beta/gamma: Paf-AHalpha (6619979).
- 1,2-Diacyl-sn-glycerol <=> Phosphatidate. ATP + 1,2-Diacyl-sn-glycerol <=> ADP + Phosphatidate (R02240, EC 2.7.1.107). Catalysed by diacylglycerol kinase (ATP): Dgk (6608070), Dgkepsilon (6608899), 6614297, rdgA (6619746).
- N-Acetyl-D-glucosamine 6-phosphate <=> D-Glucosamine 6-phosphate. N-Acetyl-D-glucosamine 6-phosphate + H2O <=> D-Glucosamine 6-phosphate + Acetate (R02059, EC 3.5.1.25). Catalysed by N-acetylglucosamine-6-phosphate deacetylase: 6615103.
- cis-4-Hydroxy-D-proline <=> 1-Pyrroline-4-hydroxy-2-carboxylate. cis-4-Hydroxy-D-proline + Oxygen <=> 1-Pyrroline-4-hydroxy-2-carboxylate + Hydrogen peroxide (R04221, EC 1.4.3.3). Catalysed by D-amino-acid oxidase: Daao2.
- 3-(Methylthio)propanoate <=> 1,2-Dihydroxy-5-(methylthio)pent-1-en-3-one. 1,2-Dihydroxy-5-(methylthio)pent-1-en-3-one + Oxygen <=> 3-(Methylthio)propanoate + Formate + CO (R07363, EC 1.13.11.53). Catalysed by 1,2-dihydroxy-3-keto-5-methylthiopentene dioxygenase: Adi1.
- Phytic acid <=> 1-Diphosinositol pentakisphosphate. ATP + Phytic acid <=> ADP + 1-Diphosinositol pentakisphosphate (R05799, EC 2.7.4.24). Catalysed by inositol-hexakisphosphate/diphosphoinositol-pentakisphosphate 1-kinase: l(1)G0196 (6620341).
- 1-Diphosinositol pentakisphosphate <=> 1D-myo-Inositol 1,5-bis(diphosphate) 2,3,4,6-tetrakisphosphate. ATP + 1-Diphosinositol pentakisphosphate <=> ADP + 1D-myo-Inositol 1,5-bis(diphosphate) 2,3,4,6-tetrakisphosphate (R10548, EC 2.7.4.21). Catalysed by inositol-hexakisphosphate 5-kinase: Ip6k (6615409).
- Phytic acid <=> 5-PP-InsP5. ATP + Phytic acid <=> ADP + 5-PP-InsP5 (R09087, EC 2.7.4.21). Catalysed by inositol-hexakisphosphate 5-kinase: Ip6k.
- 5-PP-InsP5 <=> 1D-myo-Inositol 1,5-bis(diphosphate) 2,3,4,6-tetrakisphosphate. ATP + 5-PP-InsP5 <=> ADP + 1D-myo-Inositol 1,5-bis(diphosphate) 2,3,4,6-tetrakisphosphate (R08964, EC 2.7.4.24). Catalysed by inositol-hexakisphosphate/diphosphoinositol-pentakisphosphate 1-kinase: l(1)G0196.
- 1-Acylglycerol <=> 1-Acyl-sn-glycerol 3-phosphate. ATP + 1-Acylglycerol <=> ADP + 1-Acyl-sn-glycerol 3-phosphate (R02757, EC 2.7.1.94). Catalysed by acylglycerol kinase: Mulk (6611948).
- 1-Acylglycerol <=> 1,2-Diacyl-sn-glycerol. Acyl-CoA + 1-Acylglycerol <=> CoA + 1,2-Diacyl-sn-glycerol (R03755, EC 2.3.1.22). Catalysed by 2-acylglycerol O-acyltransferase 2: 6608047, Dgat2 (6608048), 6608049.
- 1-Acylglycerol <=> 1,2-Diacyl-sn-glycerol. 2,3-Dehydroacyl-CoA + 1-Acylglycerol <=> CoA + 1,2-Diacyl-sn-glycerol (R03756, EC 2.3.1.22). Catalysed by 2-acylglycerol O-acyltransferase 2: 6608047, Dgat2, 6608049.
- Globotriaosylceramide <=> Globoside. H2O + Globoside <=> N-Acetyl-D-galactosamine + Globotriaosylceramide (R05963, EC 3.2.1.52). Catalysed by hexosaminidase: Hexo1, Hexo2.
- Globoside <=> IV4-alpha-Gal-Gb4Cer. UDP-D-galactose + Globoside <=> UDP + IV4-alpha-Gal-Gb4Cer (R11376, EC 2.4.1.228). Catalysed by lactosylceramide 4-alpha-galactosyltransferase: alpha4GT1, alpha4GT2.
- NORint <=> NOR2 antigen. UDP-D-galactose + NORint <=> UDP + NOR2 antigen (R11377, EC 2.4.1.228). Catalysed by lactosylceramide 4-alpha-galactosyltransferase: alpha4GT1, alpha4GT2.
- GM2 <=> GM1. GM1 + H2O <=> GM2 + D-Galactose (R06010, EC 3.2.1.23). Catalysed by beta-galactosidase: Ect3, Gal.
- GM3 <=> GM2. GM2 + H2O <=> GM3 + N-Acetyl-D-galactosamine (R06004, EC 3.2.1.52). Catalysed by hexosaminidase: Hexo1, Hexo2.
- Phosphatidylethanolamine <=> Phosphatidate. Phosphatidylethanolamine + H2O <=> Ethanolamine + Phosphatidate (R02051, EC 3.1.4.4). Catalysed by phospholipase D1/2: Pld; phospholipase D3/4: Pld3, 6618253.
- CDP-diacylglycerol <=> Phosphatidylglycerophosphate. CDP-diacylglycerol + sn-Glycerol 3-phosphate <=> CMP + Phosphatidylglycerophosphate (R01801, EC 2.7.8.5). Catalysed by CDP-diacylglycerol---glycerol-3-phosphate 3-phosphatidyltransferase: PGS1 (6613722).
- CDP-diacylglycerol + Phosphatidylglycerol <=> Cardiolipin. Phosphatidylglycerol + CDP-diacylglycerol <=> Cardiolipin + CMP (R02030, EC 2.7.8.41). Catalysed by cardiolipin synthase (CMP-forming): CLS (6616959).
- D-Glucose 6-phosphate <=> D-Glucose. ATP + D-Glucose <=> ADP + D-Glucose 6-phosphate (R00299, EC 2.7.1.1). Catalysed by hexokinase: Hex-C, Hex-t1, Hex-t2, Hex-A.
- D-Glucose 6-phosphate <=> D-Glucose. D-Glucose 6-phosphate + H2O <=> D-Glucose + Orthophosphate (R00303, EC 3.1.3.9). Catalysed by glucose-6-phosphatase: G6P.
- D-Glucose 6-phosphate <=> D-Fructose 6-phosphate (R00771, EC 5.3.1.9). Catalysed by glucose-6-phosphate isomerase: Pgi.
- D-Glucose 6-phosphate <=> 1D-myo-Inositol 3-phosphate (R07324, EC 5.5.1.4). Catalysed by myo-inositol-1-phosphate synthase: Inos (6607998).
- D-Ornithine <=> 5-Amino-2-oxopentanoic acid. D-Ornithine + H2O + Oxygen <=> 5-Amino-2-oxopentanoic acid + Ammonia + Hydrogen peroxide (R02457, EC 1.4.3.3). Catalysed by D-amino-acid oxidase: Daao2.
- Lactosylceramide <=> Glucosylceramide. Lactosylceramide + H2O <=> Glucosylceramide + D-Galactose (R03355, EC 3.2.1.23). Catalysed by beta-galactosidase: Ect3, Gal.
- Lactosylceramide sulfate <=> Gangliotriaosylceramide-II3 sulfate. Gangliotriaosylceramide-II3 sulfate + H2O <=> Lactosylceramide sulfate + N-Acetyl-D-galactosamine (R12963, EC 3.2.1.52). Catalysed by hexosaminidase: Hexo1, Hexo2.
- Glutathione <=> Cys-Gly. Glutathione + H2O <=> Cys-Gly + L-Glutamate (R00494, EC 3.4.19.13). Catalysed by gamma-glutamyltranspeptidase / glutathione hydrolase / leukotriene-C4 hydrolase: Ggt-1 (6614876), 6618001, 6620308, 6620588.
- Cys-Gly <=> Glycine + L-Cysteine. Cys-Gly + H2O <=> L-Cysteine + Glycine (R00899, EC 3.4.11.1, 3.4.11.2). Catalysed by leucyl aminopeptidase: Dip-B (6606476); aminopeptidase N: 116801556, 6607326, 6607327, superdeath (6612660), 6612680, 6612681, SP1029 (6612682), 6615687, 6617574, 6617575; cytosol aminopeptidase: S-Lap1 (6604910), 6604911, S-Lap4 (6605159), S-Lap5 (6609036), S-Lap8 (6609455), loopin-1 (6609458).
- Glutathione <=> (5-L-Glutamyl)-L-amino acid. Glutathione + L-Amino acid <=> Cys-Gly + (5-L-Glutamyl)-L-amino acid (R01262, EC 2.3.2.2). Catalysed by gamma-glutamyltranspeptidase / glutathione hydrolase / leukotriene-C4 hydrolase: Ggt-1, 6618001, 6620308, 6620588.
- (5-L-Glutamyl)-L-amino acid <=> 5-Oxoproline. (5-L-Glutamyl)-L-amino acid <=> 5-Oxoproline + L-Amino acid (R03749, EC 4.3.2.9). Catalysed by gamma-glutamylcyclotransferase: 6618306, 6618307.
- Glutathione <=> R-S-Glutathione. RX + Glutathione <=> Halide + R-S-Glutathione (R03522, EC 2.5.1.18). Catalysed by glutathione S-transferase: 116800563, GstO3 (6604889), GstO1 (6604893), GstD11 (6606682), 6606685, 6606686, 6606688, 6606689, GstD1 (6606692), GstD9 (6606693), GstD10 (6606694), GstE13 (6608303), GstT1 (6608384), GstT2 (6608385), GstE14 (6608972), GstE10 (6609781), GstE2 (6609783), GstE4 (6609787), 6609788, GstE7 (6609789), GstE8 (6609790), GstE9 (6609791), GstE11 (6609804), gfzf (6614209), GstT3 (6615137), Mgstl (6615180), GstT4 (6618678), GstE12 (6618874), 6619588, 6619589, 6621820; prostaglandin-H2 D-isomerase / glutathione transferase: GstS1 (6609550).
- R-S-Glutathione <=> R-S-Cysteinylglycine. R-S-Glutathione + H2O <=> R-S-Cysteinylglycine + L-Glutamate (R03916, EC 2.3.2.2). Catalysed by gamma-glutamyltranspeptidase / glutathione hydrolase / leukotriene-C4 hydrolase: Ggt-1, 6618001, 6620308, 6620588.
- R-S-Cysteinylglycine <=> S-Substituted L-cysteine. R-S-Cysteinylglycine + H2O <=> S-Substituted L-cysteine + Glycine (R04951, EC 3.4.11.1, 3.4.11.2). Catalysed by leucyl aminopeptidase: Dip-B; aminopeptidase N: 116801556, 6607326, 6607327, superdeath, 6612680, 6612681, SP1029, 6615687, 6617574, 6617575; cytosol aminopeptidase: S-Lap1, 6604911, S-Lap4, S-Lap5, S-Lap8, loopin-1.
- Glutathione <=> 5-Oxoproline + Cys-Gly. Glutathione <=> Cys-Gly + 5-Oxoproline (R11861, EC 4.3.2.7). Catalysed by glutathione-specific gamma-glutamylcyclotransferase: 6607615, 6618580.
- Glutathione disulfide <=> Glutathione. Hydrogen peroxide + 2 Glutathione <=> Glutathione disulfide + 2 H2O (R00274, EC 1.11.1.9). Catalysed by glutathione peroxidase: Gpxl (6609888), Gtpx (6610624).
- Glutathione disulfide <=> Glutathione. Pyrimidodiazepine + Glutathione disulfide + H2O <=> 6-Pyruvoyltetrahydropterin + 2 Glutathione (R03984, EC 1.5.4.1). Catalysed by pyrimidodiazepine synthase: se (6604890).
- Glutathione disulfide <=> Glutathione. 2 Glutathione + ROOH <=> Glutathione disulfide + H2O + ROH (R12578, EC 1.11.1.27). Catalysed by peroxiredoxin 6: Prx6a.
- Paragloboside <=> IV4Gala-nLc4-Cer. UDP-D-galactose + Paragloboside <=> UDP + IV4Gala-nLc4-Cer (R11375, EC 2.4.1.228). Catalysed by lactosylceramide 4-alpha-galactosyltransferase: alpha4GT1, alpha4GT2.
- Peptide <=> L-Proline. Peptide + H2O <=> L-Proline + Peptide (R00135, EC 3.4.11.5). Catalysed by cytosol aminopeptidase: S-Lap1, 6604911, S-Lap4, S-Lap5, S-Lap8, loopin-1.
- Pyridoxal <=> Pyridoxal phosphate. Pyridoxal phosphate + H2O <=> Pyridoxal + Orthophosphate (R00173, EC 3.1.3.74). Catalysed by pyridoxal phosphate phosphatase PHOSPHO2: 6615025, 6615028.
- L-Asparagine <=> L-Aspartate. L-Asparagine + H2O <=> L-Aspartate + Ammonia (R00485, EC 3.5.1.1). Catalysed by L-asparaginase / beta-aspartyl-peptidase: 116802168.
- L-Asparagine <=> L-Aspartate. ATP + L-Aspartate + L-Glutamine + H2O <=> AMP + Diphosphate + L-Asparagine + L-Glutamate (R00578, EC 6.3.5.4). Catalysed by asparagine synthase (glutamine-hydrolysing): AsnS (6616400).
- IDP <=> IMP. IDP + H2O <=> IMP + Orthophosphate (R00961, EC 3.6.1.6). Catalysed by ectonucleoside triphosphate diphosphohydrolase 5/6: NTPase; soluble calcium-activated nucleotidase 1: 6606824.
- ITP <=> IMP. ITP + H2O <=> IMP + Diphosphate (R00720, EC 3.6.1.66). Catalysed by XTP/dITP diphosphohydrolase: 6613418.
- ITP <=> IDP. ATP + IDP <=> ADP + ITP (R00722, EC 2.7.4.6). Catalysed by nucleoside-diphosphate kinase: nmdyn-D7, nmdyn-D6, awd.
- Ethanol <=> Acetaldehyde. Ethanol + NADP+ <=> Acetaldehyde + NADPH + H+ (R00746, EC 1.1.1.2). Catalysed by alcohol dehydrogenase (NADP+): 6614318.
- Ethanol <=> Acetaldehyde. Ethanol + NAD+ <=> Acetaldehyde + NADH + H+ (R00754, EC 1.1.1.1). Catalysed by alcohol dehydrogenase: 6605950, 6605951, Adh; S-(hydroxymethyl)glutathione dehydrogenase / alcohol dehydrogenase: Fdh.
- D-Sorbitol <=> D-Fructose. D-Sorbitol + NAD+ <=> D-Fructose + NADH + H+ (R00875, EC 1.1.1.14). Catalysed by L-iditol 2-dehydrogenase: Sodh2, Sodh1.
- P1,P4-Bis(5'-uridyl) tetraphosphate <=> UTP. P1,P4-Bis(5'-uridyl) tetraphosphate + H2O <=> UTP + UMP (R00969, EC 3.6.1.17). Catalysed by bis(5'-nucleosidyl)-tetraphosphatase: Datp.
- Dolichyl phosphate D-mannose <=> GDP-mannose + Dolichyl phosphate. GDP-mannose + Dolichyl phosphate <=> GDP + Dolichyl phosphate D-mannose (R01009, EC 2.4.1.83). Catalysed by dolichol-phosphate mannosyltransferase: Dpm1 (6614702); dolichol phosphate-mannose biosynthesis regulatory protein: Dpm2; dolichol-phosphate mannosyltransferase subunit 3: Dpm3 (6606530).
- D-Ribose <=> D-Ribose 5-phosphate. ATP + D-Ribose <=> ADP + D-Ribose 5-phosphate (R01051, EC 2.7.1.15). Catalysed by ribokinase: 116800230, 6615878.
- ADP-ribose <=> D-Ribose 5-phosphate. ADP-ribose + H2O <=> AMP + D-Ribose 5-phosphate (R01054, EC 3.6.1.13). Catalysed by ADP-ribose diphosphatase: 6605985.
- Histamine <=> L-Histidine. L-Histidine <=> Histamine + CO2 (R01167, EC 4.1.1.22). Catalysed by histidine decarboxylase: Hdc (6608476).
- P1,P4-Bis(5'-guanosyl) tetraphosphate <=> GTP. P1,P4-Bis(5'-guanosyl) tetraphosphate + H2O <=> GTP + GMP (R01232, EC 3.6.1.17). Catalysed by bis(5'-nucleosidyl)-tetraphosphatase: Datp.
- 2-Oxosuccinamate <=> Oxaloacetate. 2-Oxosuccinamate + H2O <=> Oxaloacetate + Ammonia (R00348, EC 3.5.1.3). Catalysed by omega-amidase: 6607122, 6620889, 6621248.
- Acyl-[acyl-carrier protein] <=> trans-2,3-Dehydroacyl-[acyl-carrier protein]. Acyl-[acyl-carrier protein] + NADP+ <=> trans-2,3-Dehydroacyl-[acyl-carrier protein] + NADPH + H+ (R01404, EC 1.3.1.-). Catalysed by fatty acid synthase, animal type: FASN2, FASN1, FASN3; mitochondrial enoyl-[acyl-carrier protein] reductase / trans-2-enoyl-CoA reductase: 6609062.
- D-Xylose <=> D-Xylonolactone. D-Xylose + NADP+ <=> D-Xylonolactone + NADPH + H+ (R01430, EC 1.1.1.179). Catalysed by dihydrodiol dehydrogenase / D-xylose 1-dehydrogenase (NADP): 6613087, 6613088, 6614431.
- D-Xylose <=> Xylitol. Xylitol + NADP+ <=> D-Xylose + NADPH + H+ (R01431, EC 1.1.1.21). Catalysed by aldehyde reductase: Akr1B, 6605305, 6605449, 6607890, 6610683, 6610684.
- Deoxycytidine <=> dCMP. dCMP + H2O <=> Deoxycytidine + Orthophosphate (R01664, EC 3.1.3.5). Catalysed by 5'-nucleotidase: 6608541, Nt5b; 5'-nucleotidase: veil, NT5E-2, 6609606.
- Deoxycytidine <=> dCMP. ATP + Deoxycytidine <=> ADP + dCMP (R01666, EC 2.7.1.145). Catalysed by deoxynucleoside kinase: dnk.
- Pyridoxal <=> Pyridoxamine. Pyridoxamine + H2O + Oxygen <=> Pyridoxal + Ammonia + Hydrogen peroxide (R01710, EC 1.4.3.5). Catalysed by pyridoxamine 5'-phosphate oxidase: sgll, 6614294.
- Pyridoxal <=> Pyridoxine. Pyridoxine + Oxygen <=> Pyridoxal + Hydrogen peroxide (R01711, EC 1.4.3.5). Catalysed by pyridoxamine 5'-phosphate oxidase: sgll, 6614294.
- (R)-S-Lactoylglutathione <=> (R)-Lactate. (R)-S-Lactoylglutathione + H2O <=> Glutathione + (R)-Lactate (R01736, EC 3.1.2.6). Catalysed by hydroxyacylglutathione hydrolase: tzn (6616358).
- D-Sorbitol <=> alpha-D-Glucose. D-Sorbitol + NADP+ <=> alpha-D-Glucose + NADPH + H+ (R01787, EC 1.1.1.21). Catalysed by aldehyde reductase: Akr1B, 6605305, 6605449, 6607890, 6610683, 6610684.
- D-Glucosamine <=> D-Glucosamine 6-phosphate. ATP + D-Glucosamine <=> ADP + D-Glucosamine 6-phosphate (R01961, EC 2.7.1.1). Catalysed by hexokinase: Hex-C, Hex-t1, Hex-t2, Hex-A.
- Imidazole-4-acetaldehyde <=> Imidazole-4-acetate. Imidazole-4-acetaldehyde + NAD+ + H2O <=> Imidazole-4-acetate + NADH + H+ (R04065, EC 1.2.1.3). Catalysed by aldehyde dehydrogenase (NAD+): Aldh, 6617108; aldehyde dehydrogenase family 7 member A1: Aldh7A1.
- N-Methylhistamine <=> Methylimidazole acetaldehyde. N-Methylhistamine + H2O + Oxygen <=> Methylimidazole acetaldehyde + Ammonia + Hydrogen peroxide (R04674, EC 1.4.3.4). Catalysed by monoamine oxidase: shps.
- 5alpha-Pregnane-3,20-dione <=> Progesterone. 5alpha-Pregnane-3,20-dione + NADP+ <=> Progesterone + NADPH + H+ (R02208, EC 1.3.1.22). Catalysed by 3-oxo-5-alpha-steroid 4-dehydrogenase 3 / polyprenol reductase: 6611652.
- Arachidonate <=> Phosphatidylcholine. Phosphatidylcholine + H2O <=> 1-Acyl-sn-glycero-3-phosphocholine + Arachidonate (R01317, EC 3.1.1.4). Catalysed by secretory phospholipase A2: GXIVsPLA2, sPLA2, 6607994, 6612478, 6612678, GIIIspla2; calcium-independent phospholipase A2: iPLA2-VIA.
- Prostaglandin D2 <=> Prostaglandin H2. Prostaglandin H2 <=> Prostaglandin D2 (R02266, EC 5.3.99.2). Catalysed by prostaglandin-H2 D-isomerase / glutathione transferase: GstS1.
- Nicotinamide-beta-riboside <=> Nicotinamide. Nicotinamide-beta-riboside + Orthophosphate <=> Nicotinamide + alpha-D-Ribose 1-phosphate (R02294, EC 2.4.2.1). Catalysed by purine-nucleoside phosphorylase: 6610491, 6615762.
- Nicotinamide-beta-riboside <=> Nicotinamide D-ribonucleotide. Nicotinamide D-ribonucleotide + H2O <=> Nicotinamide-beta-riboside + Orthophosphate (R02323, EC 3.1.3.5). Catalysed by 5'-nucleotidase: 6608541, Nt5b; 5'-nucleotidase: veil, NT5E-2, 6609606.
- Nicotinamide D-ribonucleotide <=> NAD+. ATP + Nicotinamide D-ribonucleotide <=> Diphosphate + NAD+ (R00137, EC 2.7.7.1, 2.7.7.18). Catalysed by nicotinamide mononucleotide adenylyltransferase: Nmnat.
- Bilirubin <=> Bilirubin beta-diglucuronide. 2 UDP-glucuronate + Bilirubin <=> 2 UDP + Bilirubin beta-diglucuronide (R02389, EC 2.4.1.17). Catalysed by glucuronosyltransferase: Ugt303A1, Ugt35A1, Ugt35E2, Ugt35C1, Ugt37C1, Ugt307A1, Ugt35D1, Ugt36A1, Ugt49B2, Ugt37C2, Ugt37D1, Ugt301D1, Ugt36F1, Ugt49B1, Ugt49C1, Ugt317A1, Ugt37A1, Ugt316A1.
- Bilirubin <=> Biliverdin. Bilirubin + NAD+ <=> Biliverdin + NADH + H+ (R02391, EC 1.3.1.24). Catalysed by biliverdin reductase / flavin reductase: 6607040.
- Bilirubin <=> Biliverdin. Bilirubin + NADP+ <=> Biliverdin + NADPH + H+ (R02393, EC 1.3.1.24). Catalysed by biliverdin reductase / flavin reductase: 6607040.
- Cysteamine <=> Hypotaurine. Cysteamine + Oxygen <=> Hypotaurine (R02467, EC 1.13.11.19). Catalysed by cysteamine dioxygenase: 6607845.
- Deoxycytidine <=> Deoxyuridine. Deoxycytidine + H2O <=> Deoxyuridine + Ammonia (R02485, EC 3.5.4.5). Catalysed by cytidine deaminase: 6611637, 6611638, 6611639.
- Deoxyuridine <=> dUMP. ATP + Deoxyuridine <=> ADP + dUMP (R02099, EC 2.7.1.145). Catalysed by deoxynucleoside kinase: dnk.
- Deoxyuridine <=> dUMP. dUMP + H2O <=> Deoxyuridine + Orthophosphate (R02102, EC 3.1.3.5). Catalysed by 5'-nucleotidase: 6608541, Nt5b; 5'-nucleotidase: veil, NT5E-2, 6609606.
- Deoxyuridine <=> Uracil. Deoxyuridine + Orthophosphate <=> Uracil + 2-Deoxy-D-ribose 1-phosphate (R02484, EC 2.4.2.3, 2.4.2.1). Catalysed by uridine phosphorylase: 6613187, 6615627, 6617103; purine-nucleoside phosphorylase: 6610491, 6615762.
- Cinnamoyl-CoA <=> trans-Cinnamate. ATP + trans-Cinnamate + CoA <=> AMP + Diphosphate + Cinnamoyl-CoA (R02255, EC 6.2.1.12). Catalysed by 4-coumarate--CoA ligase: pdgy.
- (R)-Lactaldehyde <=> Methylglyoxal. (R)-Lactaldehyde + NAD+ <=> Methylglyoxal + NADH + H+ (R02527, EC 1.1.1.79). Catalysed by glyoxylate/hydroxypyruvate reductase: 6614018.
- (R)-S-Lactoylglutathione <=> Methylglyoxal. (R)-S-Lactoylglutathione <=> Glutathione + Methylglyoxal (R02530, EC 4.4.1.5). Catalysed by lactoylglutathione lyase: Glo1 (6607984).
- Prostaglandin E2 <=> Prostaglandin H2. Prostaglandin H2 <=> Prostaglandin E2 (R02265, EC 5.3.99.3). Catalysed by microsomal prostaglandin-E synthase 2: Su(P) (6605987); cytosolic prostaglandin-E synthase: p23 (6607068).
- N-Trimethyl-2-aminoethylphosphonate <=> CMP-N-trimethyl-2-aminoethylphosphonate. CTP + N-Trimethyl-2-aminoethylphosphonate <=> Diphosphate + CMP-N-trimethyl-2-aminoethylphosphonate (R02590, EC 2.7.7.15). Catalysed by choline-phosphate cytidylyltransferase: Pcyt1, Pcyt2.
- beta-D-Fructose 6-phosphate <=> alpha-D-Glucose 6-phosphate. alpha-D-Glucose 6-phosphate <=> beta-D-Fructose 6-phosphate (R02740, EC 5.3.1.9). Catalysed by glucose-6-phosphate isomerase: Pgi.
- 2-Deoxy-D-ribose 5-phosphate <=> D-Glyceraldehyde 3-phosphate. 2-Deoxy-D-ribose 5-phosphate <=> D-Glyceraldehyde 3-phosphate + Acetaldehyde (R01066, EC 4.1.2.4). Catalysed by deoxyribose-phosphate aldolase: Dera (6608843).
- 2-Deoxy-D-ribose 5-phosphate <=> Deoxyribose. 2-Deoxy-D-ribose 5-phosphate + ADP <=> Deoxyribose + ATP (R02750, EC 2.7.1.15). Catalysed by ribokinase: 116800230, 6615878.
- P1,P4-Bis(5'-xanthosyl) tetraphosphate <=> XTP. P1,P4-Bis(5'-xanthosyl) tetraphosphate + H2O <=> XTP + Xanthosine 5'-phosphate (R02805, EC 3.6.1.17). Catalysed by bis(5'-nucleosidyl)-tetraphosphatase: Datp.
- XTP <=> Xanthosine 5'-phosphate. XTP + H2O <=> Xanthosine 5'-phosphate + Diphosphate (R02720, EC 3.6.1.66). Catalysed by XTP/dITP diphosphohydrolase: 6613418.
- 5-Hydroxyindoleacetaldehyde <=> Serotonin. Serotonin + H2O + Oxygen <=> 5-Hydroxyindoleacetaldehyde + Ammonia + Hydrogen peroxide (R02908, EC 1.4.3.4). Catalysed by monoamine oxidase: shps.
- Pantetheine <=> Pantetheine 4'-phosphate. ATP + Pantetheine <=> ADP + Pantetheine 4'-phosphate (R02971, EC 2.7.1.33). Catalysed by type II pantothenate kinase: 6613447, fbl.
- 3-Mercaptolactate <=> Mercaptopyruvate. 3-Mercaptolactate + NAD+ <=> Mercaptopyruvate + NADH + H+ (R03104, EC 1.1.1.27). Catalysed by L-lactate dehydrogenase: 6609029, Ldh.
- 4-Trimethylammoniobutanal <=> 4-Trimethylammoniobutanoate. 4-Trimethylammoniobutanal + NAD+ + H2O <=> 4-Trimethylammoniobutanoate + NADH + H+ (R03283, EC 1.2.1.3). Catalysed by aldehyde dehydrogenase (NAD+): Aldh, 6617108; aldehyde dehydrogenase family 7 member A1: Aldh7A1.
- 4-Trimethylammoniobutanoate <=> Carnitine. 4-Trimethylammoniobutanoate + 2-Oxoglutarate + Oxygen <=> Carnitine + Succinate + CO2 (R02397, EC 1.14.11.1). Catalysed by gamma-butyrobetaine dioxygenase: 6608987, 6619610.
- Pseudouridine <=> Pseudouridine 5'-phosphate. ATP + Pseudouridine <=> ADP + Pseudouridine 5'-phosphate (R03315, EC 2.7.1.83). Catalysed by pseudouridylate synthase / pseudouridine kinase: 6617272.
- Protein lysine <=> Procollagen 5-hydroxy-L-lysine. Protein lysine + 2-Oxoglutarate + Oxygen <=> Procollagen 5-hydroxy-L-lysine + Succinate + CO2 (R03376, EC 1.14.11.4). Catalysed by procollagen-lysine,2-oxoglutarate 5-dioxygenase, invertebrate: Plod (6605245).
- Procollagen 5-hydroxy-L-lysine <=> 5-(D-Galactosyloxy)-L-lysine-procollagen. UDP-alpha-D-galactose + Procollagen 5-hydroxy-L-lysine <=> UDP + 5-(D-Galactosyloxy)-L-lysine-procollagen (R03380, EC 2.4.1.50). Catalysed by collagen beta-1,O-galactosyltransferase: 116800655.
- L-Hydroxylysine <=> 5-Phosphooxy-L-lysine. GTP + L-Hydroxylysine <=> GDP + 5-Phosphooxy-L-lysine (R03378, EC 2.7.1.81). Catalysed by hydroxylysine kinase: 6614572.
- 1-(1-Alkenyl)-sn-glycero-3-phosphoethanolamine <=> sn-Glycero-3-phosphoethanolamine. 1-(1-Alkenyl)-sn-glycero-3-phosphoethanolamine + H2O <=> Aldehyde + sn-Glycero-3-phosphoethanolamine (R03415, EC 3.3.2.2). Catalysed by alkenylglycerophosphocholine hydrolase: 6612718.
- Phylloquinone <=> Vitamin K1 epoxide. Phylloquinone + Oxidized dithiothreitol + H2O <=> Vitamin K1 epoxide + Dithiothreitol (R03511, EC 1.17.4.4). Catalysed by vitamin-K-epoxide reductase (warfarin-sensitive): Vkor (6609493).
- Vitamin K1 epoxide <=> Phylloquinol. Gla protein + Vitamin K1 epoxide + H2O <=> Gla protein precursor + Phylloquinol + CO2 + Oxygen (R05144, EC 4.1.1.90). Catalysed by vitamin K-dependent gamma-carboxylase: GC (6610356).
- 2-Hydroxyglutarate <=> 2-Oxoglutarate. 2-Hydroxyglutarate + FAD <=> 2-Oxoglutarate + FADH2 (R03534, EC 1.1.99.2). Catalysed by 2-hydroxyglutarate dehydrogenase: L2HGDH (6614613).
- Carbamate <=> Carbamoyl phosphate. ATP + Carbamate <=> ADP + Carbamoyl phosphate (R01395, EC 6.3.5.5). Catalysed by carbamoyl-phosphate synthase / aspartate carbamoyltransferase / dihydroorotase: r.
- Hydrogen selenide <=> Selenophosphoric acid. ATP + Hydrogen selenide + H2O <=> AMP + Selenophosphoric acid + Orthophosphate (R03595, EC 2.7.9.3). Catalysed by selenide, water dikinase: Sps1 (6609120), Sps2 (6611969).
- Selenophosphoric acid <=> L-Selenocysteinyl-tRNA(Sec). O-Phosphoseryl-tRNA(Sec) + Selenophosphoric acid + H2O <=> L-Selenocysteinyl-tRNA(Sec) + 2 Orthophosphate (R08224, EC 2.9.1.2). Catalysed by O-phospho-L-seryl-tRNASec:L-selenocysteinyl-tRNA synthase: SecS (6613983).
- Linoleate <=> Phosphatidylcholine. Phosphatidylcholine + H2O <=> 1-Acyl-sn-glycero-3-phosphocholine + Linoleate (R07064, EC 3.1.1.4). Catalysed by secretory phospholipase A2: GXIVsPLA2, sPLA2, 6607994, 6612478, 6612678, GIIIspla2; calcium-independent phospholipase A2: iPLA2-VIA.
- Glutaminyl-tRNA <=> L-Glutamine. ATP + L-Glutamine + tRNA(Gln) <=> AMP + Diphosphate + Glutaminyl-tRNA (R03652, EC 6.1.1.18). Catalysed by glutaminyl-tRNA synthetase: GlnRS (6619692).
- 5,6-Dihydroxyindole <=> Indole-5,6-quinone. 2 5,6-Dihydroxyindole + Oxygen <=> 2 Indole-5,6-quinone + 2 H2O (R04884, EC 1.14.18.1). Catalysed by tyrosinase: PPO2, 6609708.
- Aminoacetone <=> Methylglyoxal. Aminoacetone + H2O + Oxygen <=> Methylglyoxal + Ammonia + Hydrogen peroxide (R02529, EC 1.4.3.4). Catalysed by monoamine oxidase: shps.
- Tryparedoxin <=> Tryparedoxin disulfide. 2'-Deoxyribonucleoside diphosphate + Tryparedoxin disulfide + H2O <=> Ribonucleoside diphosphate + Tryparedoxin (R08363, EC 1.17.4.1). Catalysed by ribonucleoside-diphosphate reductase subunit M1: RnrL; ribonucleoside-diphosphate reductase subunit M2: RnrS.
- Protein lysine <=> Protein N6-methyl-L-lysine. Protein lysine + S-Adenosyl-L-methionine <=> Protein N6-methyl-L-lysine + S-Adenosyl-L-homocysteine (R03875, EC 2.1.1.354, 2.1.1.355, 2.1.1.356, 2.1.1.357, 2.1.1.359, 2.1.1.360, 2.1.1.361, 2.1.1.367, 2.1.1.60). Catalysed by [histone H3]-lysine9 N-methyltransferase (ecotropic virus integration site 1 protein): ham (6614589); [histone H3]-lysine4 N-trimethyltransferase ASH1L: ash1 (6619372); [histone H3]-lysine4 N-trimethyltransferase MLL1: trx (6606415); [histone H3]-lysine4 N-trimethyltransferase MLL3: trr (6616046); [histone H3]-lysine9 N-trimethyltransferase EHMT: G9a (6615843); [histone H3]-lysine4 N-trimethyltransferase SETD1: Set1 (6620474); [histone H3]-lysine36 N-trimethyltransferase: Set2 (6618681); [histone H3]-lysine36 N-dimethyltransferase NSD2: NSD (6618732); [histone H3]-lysine4/36 N-trimethyltransferase SMYD: Smyd3 (6616165); [histone H3]-lysine79 N-trimethyltransferase: gpp (6614114); [histone H4]-lysine20 N-methyltransferase SETD8: Set8 (6606408); [histone H3]-lysine27 N-trimethyltransferase EZH2: E(z) (6605167); [histone H3]-lysine36 N-dimethyltransferase SETMAR: 6606907; calmodulin-lysine N-methyltransferase: 6618130.
- Protein N6-methyl-L-lysine <=> Protein N6,N6-dimethyl-L-lysine. S-Adenosyl-L-methionine + Protein N6-methyl-L-lysine <=> S-Adenosyl-L-homocysteine + Protein N6,N6-dimethyl-L-lysine (R04866, EC 2.1.1.354, 2.1.1.355, 2.1.1.356, 2.1.1.357, 2.1.1.359, 2.1.1.360, 2.1.1.362, 2.1.1.60). Catalysed by [histone H3]-lysine4 N-trimethyltransferase ASH1L: ash1; [histone H3]-lysine4 N-trimethyltransferase MLL1: trx; [histone H3]-lysine4 N-trimethyltransferase MLL3: trr; [histone H3]-lysine9 N-trimethyltransferase EHMT: G9a; [histone H3]-lysine4 N-trimethyltransferase SETD1: Set1; [histone H3]-lysine36 N-trimethyltransferase: Set2; [histone H3]-lysine36 N-dimethyltransferase NSD2: NSD; [histone H3]-lysine4/36 N-trimethyltransferase SMYD: Smyd3; [histone H3]-lysine79 N-trimethyltransferase: gpp; [histone H4]-N-methyl-L-lysine20 N-methyltransferase: Hmt4-20 (6615887); [histone H3]-lysine27 N-trimethyltransferase EZH2: E(z); [histone H3]-lysine36 N-dimethyltransferase SETMAR: 6606907; calmodulin-lysine N-methyltransferase: 6618130.
- Protein N6,N6-dimethyl-L-lysine <=> Protein N6,N6,N6-trimethyl-L-lysine. S-Adenosyl-L-methionine + Protein N6,N6-dimethyl-L-lysine <=> S-Adenosyl-L-homocysteine + Protein N6,N6,N6-trimethyl-L-lysine (R04867, EC 2.1.1.354, 2.1.1.355, 2.1.1.356, 2.1.1.359, 2.1.1.360, 2.1.1.366, 2.1.1.60). Catalysed by [histone H3]-lysine4 N-trimethyltransferase ASH1L: ash1; [histone H3]-lysine4 N-trimethyltransferase MLL1: trx; [histone H3]-lysine4 N-trimethyltransferase MLL3: trr; [histone H3]-lysine9 N-trimethyltransferase EHMT: G9a; [histone H3]-N6,N6-dimethyl-lysine9 N-methyltransferase: egg (6618876); [histone H3]-lysine4 N-trimethyltransferase SETD1: Set1; [histone H3]-lysine36 N-trimethyltransferase: Set2; [histone H3]-lysine36 N-dimethyltransferase NSD2: NSD; [histone H3]-lysine4/36 N-trimethyltransferase SMYD: Smyd3; [histone H3]-lysine79 N-trimethyltransferase: gpp; [histone H3]-lysine27 N-trimethyltransferase EZH2: E(z); calmodulin-lysine N-methyltransferase: 6618130.

This pathway is Metabolic pathways - Drosophila sechellia.
KEGG pathway dse01100
